AGORA2 Escherichia coli KTE47: Biotin metabolism
Organism: Escherichia coli KTE47
19 reactions and 13 genes.

reaction | equation | compartment | EC | gene rule | PMID
AOXSr: 8-amino-7-oxononanoate synthase | L-alanine + H+ + Pimeloyl-CoA <-> 8-Amino-7-oxononanoate + CO2 + CoA | cytosol | 2.3.1.47 | - | -
AMAOTr: adenosylmethionine-8-amino-7-oxononanoate transaminase | 8-Amino-7-oxononanoate + S-Adenosyl-L-methionine <-> S-Adenosyl-4-methylthio-2-oxobutanoate + 7,8-Diaminononanoate | cytosol | 2.6.1.62 | 1182654.3.1142.peg | -
DBTS: dethiobiotin synthase | ATP + CO2 + 7,8-Diaminononanoate -> ADP + Dethiobiotin + 3 H+ + phosphate | cytosol | 6.3.3.3 | 1182654.3.1146.peg or 1182654.3.2007.peg | -
BTS4: Biotin synthase | S-Adenosyl-L-methionine + Dethiobiotin + Sulfur -> Biotin + 5-Deoxyadenosine + H+ + L-methionine | cytosol | 2.8.1.6 | 1182654.3.1143.peg | -
BAAH: Biotin-amide amidohydrolase | Biotin amide + H2O <-> Biotin + Ammonium | cytosol | - | A1S3_RS00270 or WP_001298411.1 | -
BSORx: Biotin sulfoxide reductase | d-biotin d-sulfoxide + H+ + NADH -> Biotin + H2O + NAD+ | cytosol | 1.-.-.- | WP_001553588.1 or A1S3_RS02960 | -
BSORy: Biotin sulfoxide reductase | d-biotin d-sulfoxide + H+ + NADPH -> Biotin + H2O + NADP+ | cytosol | 1.-.-.- | WP_001553588.1 or A1S3_RS02960 | -
BTNCLi: biotin-carboxyl-carrier-protein:carbon-dioxide ligase (ADP-forming) | Holocarboxylase (biotin covalent bound to Lys residue of apoC) + ATP + Bicarbonate -> ADP + Carboxybiotin-carboxyl-carrier protein + H+ + phosphate | cytosol | - | (A1S3_RS04575 and A1S3_RS00175 and A1S3_RS04580 and unknown gene) or WP_000815579.1 | -
BTND1: Biotinidase (Biotin) | Biocytin + H2O -> Biotin + L-lysine | cytosol | 3.5.1.12 | A1S3_RS00270 or WP_001298411.1 | -
MALCOAMT: Malonyl-CoA methyltransferase BioC | S-Adenosyl-L-methionine + Malonyl-CoA -> S-Adenosyl-L-homocysteine + Malonyl-CoA methyl ester | cytosol | 2.1.1.197 | - | -
MALCOACD: Malonyl-CoA condensation catalyzed by FabH | H+ + Malonyl-[acyl-carrier protein] + Malonyl-CoA methyl ester -> 3-ketoglutaryl-ACP methyl ester + CO2 + CoA | cytosol | - | - | -
3OAACPR1: 3-ketoacyl-ACP-reductase (FabG) | 3-ketoglutaryl-ACP methyl ester + H+ + NADPH -> 3-hydroxyglutaryl-ACP methyl ester + NADP+ | cytosol | - | - | -
3HACPR1: 3-hydroxyacyl-ACP-dehydratase (FabZ) | 3-hydroxyglutaryl-ACP methyl ester -> Enoylglutaryl-ACP methyl ester + H2O | cytosol | - | - | -
EACPR1: Enoyl-ACP-reductase (FabI) | Enoylglutaryl-ACP methyl ester + H+ + NADPH -> Glutaryl-ACP methyl ester + NADP+ | cytosol | - | - | -
GACPCD: Glutaryl-ACP condensation catalyzed by FabB or FabF | Glutaryl-ACP methyl ester + H+ + Malonyl-[acyl-carrier protein] -> 3-ketopimeloyl-ACP methyl ester + acyl carrier protein + CO2 | cytosol | - | - | -
3OAACPR2: 3-ketoacyl-ACP-reductase (FabG) | 3-ketopimeloyl-ACP methyl ester + H+ + NADPH -> 3-hydroxypimeloyl-ACP methyl ester + NADP+ | cytosol | - | - | -
3HACPR2: 3-hydroxyacyl-ACP-dehydratase (FabZ) | 3-hydroxypimeloyl-ACP methyl ester -> Enoylpimeloyl-ACP methyl ester + H2O | cytosol | - | - | -
EACPR2: Enoyl-ACP-reductase (FabI) | Enoylpimeloyl-ACP methyl ester + H+ + NADPH -> NADP+ + Pimeloyl-ACP methyl ester | cytosol | - | - | -
PMACPME: Cleavage of ester from pimeloyl-ACP methyl ester (BioH) | H2O + Pimeloyl-ACP methyl ester -> H+ + methanol + Pimeloyl-ACP | cytosol | 3.1.1.85 | 1182654.3.4006_4.peg | -

Genes: 1182654.3.1142.peg, A1S3_RS00270, WP_001298411.1, WP_001553588.1, A1S3_RS02960, A1S3_RS04575, A1S3_RS00175, A1S3_RS04580, WP_000815579.1, 1182654.3.1143.peg, 1182654.3.1146.peg, 1182654.3.2007.peg, 1182654.3.4006_4.peg